One subsystem of rbc (FBA) (matthiaskoenig/sbmlutils), a genome-scale metabolic model of Homo sapiens: 17 reactions and 12 genes.

1. Glycerol-3-phosphate acyltransferase (C16:0)
   Glycerol 3-phosphate + Palmitoyl-CoA (n-C16:0CoA) → Lysophosphatidic acid (homo sapiens, C16:0) + CoA  (cytosol)
   Genes: Gpam_AT1

2. 1-acylglycerol-3-phosphate O-acyltransferase 1 (C16:0, C16:0)
   Lysophosphatidic acid (homo sapiens, C16:0) + Palmitoyl-CoA (n-C16:0CoA) → CoA + Pa hs 16 0 16 0  (cytosol)
   Genes: Agpat2_AT1 or Agpat6_AT1 or Agpat5_AT1 or Agpat3_AT2 or Agpat3_AT1 or Agpat1_AT1 or Agpat4_AT1

3. PPAP 16 0 16 0
   H2O + Pa hs 16 0 16 0 → Dag hs 16 0 16 0 + Phosphate  (cytosol)
   Genes: Ppap2a_AT1 or Ppap2c_AT1 or Ppap2b_AT1 or Ppap2a_AT2

4. 1-acylglycerol-3-phosphate O-acyltransferase 1 (C16:0, C18:1)
   Lysophosphatidic acid (homo sapiens, C16:0) + Octadecenoyl-CoA (n-C18:1CoA) → CoA + Pa hs 16 0 18 1  (cytosol)
   Genes: Agpat2_AT1 or Agpat6_AT1 or Agpat5_AT1 or Agpat3_AT2 or Agpat3_AT1 or Agpat1_AT1 or Agpat4_AT1

5. PPAP 16 0 18 1
   H2O + Pa hs 16 0 18 1 → Diacylglycerol (homo sapiens, C16:0, C18:1) cytosol + Phosphate  (cytosol)
   Genes: Ppap2a_AT1 or Ppap2c_AT1 or Ppap2b_AT1 or Ppap2a_AT2

6. 1-acylglycerol-3-phosphate O-acyltransferase 1 (C16:0, C18:2)
   Lysophosphatidic acid (homo sapiens, C16:0) + Lnlccoa c → CoA + Pa hs 16 0 18 2  (cytosol)
   Genes: Agpat2_AT1 or Agpat6_AT1 or Agpat5_AT1 or Agpat3_AT2 or Agpat3_AT1 or Agpat1_AT1 or Agpat4_AT1

7. PPAP 16 0 18 2
   H2O + Pa hs 16 0 18 2 → Dag hs 16 0 18 2 + Phosphate  (cytosol)
   Genes: Ppap2a_AT1 or Ppap2c_AT1 or Ppap2b_AT1 or Ppap2a_AT2

8. Glycerol-3-phosphate acyltransferase (C18:1)
   Glycerol 3-phosphate + Octadecenoyl-CoA (n-C18:1CoA) → Lysophosphatidic acid (homo sapiens, C18:1) + CoA  (cytosol)
   Genes: Gpam_AT1

9. 1-acylglycerol-3-phosphate O-acyltransferase 1 (C18:1,C18:1)
   Lysophosphatidic acid (homo sapiens, C18:1) + Octadecenoyl-CoA (n-C18:1CoA) → CoA + Pa hs 18 1 18 1  (cytosol)
   Genes: Agpat2_AT1 or Agpat6_AT1 or Agpat5_AT1 or Agpat3_AT2 or Agpat3_AT1 or Agpat1_AT1 or Agpat4_AT1

10. PPAP 18 1 18 1
   H2O + Pa hs 18 1 18 1 → Dag hs 18 1 18 1 + Phosphate  (cytosol)
   Genes: Ppap2a_AT1 or Ppap2c_AT1 or Ppap2b_AT1 or Ppap2a_AT2

11. 1-acylglycerol-3-phosphate O-acyltransferase 1 (C18:1,C18:2)
   Lysophosphatidic acid (homo sapiens, C18:1) + Lnlccoa c → CoA + Pa hs 18 1 18 2  (cytosol)
   Genes: Agpat2_AT1 or Agpat6_AT1 or Agpat5_AT1 or Agpat3_AT2 or Agpat3_AT1 or Agpat1_AT1 or Agpat4_AT1

12. PPAP 18 1 18 2
   H2O + Pa hs 18 1 18 2 → Dag hs 18 1 18 2 + Phosphate  (cytosol)
   Genes: Ppap2a_AT1 or Ppap2c_AT1 or Ppap2b_AT1 or Ppap2a_AT2

13. Glycerol-3-phosphate acyltransferase (C18:2)
   Glycerol 3-phosphate + Lnlccoa c → Lysophosphatidic acid (homo sapiens, C18:2) + CoA  (cytosol)
   Genes: Gpam_AT1

14. 1-acylglycerol-3-phosphate O-acyltransferase 1 (C18:2,C16:0)
   Lysophosphatidic acid (homo sapiens, C18:2) + Palmitoyl-CoA (n-C16:0CoA) → CoA + Phosphatidic acid (homo sapiens, C18:2, C16:0)  (cytosol)
   Genes: Agpat2_AT1 or Agpat6_AT1 or Agpat5_AT1 or Agpat3_AT2 or Agpat3_AT1 or Agpat1_AT1 or Agpat4_AT1

15. Phosphatidic acid phosphatase (C18:2, C16:0)
   H2O + Phosphatidic acid (homo sapiens, C18:2, C16:0) → Diacylglycerol (homo sapiens, C18:2, C16:0) + Phosphate  (cytosol)
   Genes: Ppap2a_AT1 or Ppap2c_AT1 or Ppap2b_AT1 or Ppap2a_AT2

16. 1-acylglycerol-3-phosphate O-acyltransferase 1 (C18:2,C18:1)
   Lysophosphatidic acid (homo sapiens, C18:2) + Octadecenoyl-CoA (n-C18:1CoA) → CoA + Phosphatidic acid (homo sapiens, C18:2, C18:1)  (cytosol)
   Genes: Agpat2_AT1 or Agpat6_AT1 or Agpat5_AT1 or Agpat3_AT2 or Agpat3_AT1 or Agpat1_AT1 or Agpat4_AT1

17. Phosphatidic acid phosphatase (C18:2, C18:1)
   H2O + Phosphatidic acid (homo sapiens, C18:2, C18:1) → Diacylglycerol (homo sapiens, C18:2, C18:1) + Phosphate  (cytosol)
   Genes: Ppap2a_AT1 or Ppap2c_AT1 or Ppap2b_AT1 or Ppap2a_AT2

Genes: Agpat2_AT1, Agpat6_AT1, Agpat5_AT1, Agpat3_AT2, Agpat3_AT1, Agpat1_AT1, Agpat4_AT1, Gpam_AT1, Ppap2a_AT1, Ppap2c_AT1, Ppap2b_AT1, Ppap2a_AT2

Subsystem: Diacylglycerol Synthesis